workspaceWorkingMsiModel25Aug (franciscozorrilla/Chalmers-iGEM2018): Butanoate metabolism
Organism: an organism or community that the file does not name
6 reactions.

1. HMR_3163, EC 1.3.99.3
   m01412c + m01802c → m01622m + m01803c

2. HMR_4461, EC 1.1.1.30
   m00157c + m02552c ⇌ m01253c + m02039c + m02553c

3. HMR_1436, EC 6.2.1.16
   m01253c + m01371c + m01597c → m01255c + m01334c + m02759c

4. HMR_1434, EC 2.3.1.9
   m01255c + m01597c ⇌ 2 m01261c

5. HMR_4604, EC 2.3.3.10
   m01255c + m01261c + m02040c → m01597c + m02131c

6. HMR_5351, EC 1.1.1.27
   m00648c + m02552c ⇌ m00671c + m02039c + m02553c